Arginine and proline metabolism in an organism or community that the file does not name
Subsystem of ModelinRefCondition_C04051 (SystemsBioinformatics/cbmpy), a genome-scale metabolic model of an organism or community that the file does not name. It holds 34 reactions.
The model file names no subsystems; reactions are grouped by the subsystem or pathway that their identifiers have in BiGG, VMH, KEGG or MetaCyc, so a group may be only a fragment of its pathway.

1. L-hydroxyproline reductase (NADP) (HPROb), EC 1.5.1.12, 1.5.1.2
   2 H+ + NADPH + L-1-Pyrroline-3-hydroxy-5-carboxylate ⇌ NADP+ + trans-4-Hydroxy-L-proline  (cytosol)

2. L-hydroxyproline reductase (NAD) (HPROa), EC 1.5.1.12, 1.5.1.2
   2 H+ + NADH + L-1-Pyrroline-3-hydroxy-5-carboxylate ⇌ NAD+ + trans-4-Hydroxy-L-proline  (cytosol)

3. L-Proline,2-oxoglutarate:oxygen oxidoreductase (4-hydroxylating) (ER) (PROAKGOX1r), EC 1.14.11, 1.14.11.2
   O2 + L-Proline + 2-Oxoglutarate ⇌ Succinate + CO2 + trans-4-Hydroxy-L-proline  (cytosol)

4. Carbamate kinase (CBMK)
   ATP + CO2 + Ammonium → ADP + 2 H+ + Carbamoyl phosphate  (cytosol)

5. ornithine carbamoyltransferase (OCBT), EC 2.1.3.3
   Carbamoyl phosphate + Ornithine ⇌ H+ + Phosphate + L-Citrulline  (cytosol)

6. argininosuccinate synthase (ARGSS), EC 6.3.4.5
   ATP + L-Aspartate + L-Citrulline → H+ + Diphosphate + AMP + N(omega)-(L-Arginino)succinate  (cytosol)

7. argininosuccinate lyase (ARGSL), EC 4.3.2.1
   N(omega)-(L-Arginino)succinate ⇌ Fumarate + L-Arginine  (cytosol)

8. arginine decarboxylase (ARGDC), EC 4.1.1.19
   H+ + L-Arginine → CO2 + Agmatine  (cytosol)

9. agmatinase (AGMT), EC 3.5.3.11
   H2O + Agmatine → Putrescine + Urea  (cytosol)

10. spermidine synthase (SPMS), EC 2.5.1.16
   Putrescine + S-Adenosylmethioninamine → H+ + 5-Methylthioadenosine + Spermidine  (cytosol)

11. 5'-methylthioadenosine phosphorylase (MTAP), EC 2.4.2.28
   Phosphate + 5-Methylthioadenosine → Adenine + 5-Methylthio-5-deoxy-D-ribose 1-phosphate  (cytosol)

12. 5-methylthioribose-1-phosphate isomerase (MTRI), EC 5.3.1.23
   5-Methylthio-5-deoxy-D-ribose 1-phosphate → 5-Methylthio-5-deoxy-D-ribulose 1-phosphate  (cytosol)

13. amidase (AMID), EC 3.5.1.4
   H2O + 4-Guanidinobutanamide → Ammonium + 4-Guanidinobutanoate  (cytosol)

14. 4 Guanidinobutanoate (GDBTALDH), EC 1.2.1.54
   4-Guanidinobutanal + NAD+ + H2O ⇌ 4-Guanidinobutanoate + NADH + H+  (cytosol)

15. 4-Guanidinobutanoate amidinohydrolase (GUDBUTNAH), EC 3.5.3.7
   4-Guanidinobutanoate + H2O → 4-Aminobutanoate + Urea  (cytosol)

16. 4-aminobutyrate transaminase (ABTA), EC 2.6.1.19
   4-Aminobutanoate + 2-Oxoglutarate → L-Glutamate + Succinic semialdehyde  (cytosol)

17. N-acetylglutamate synthase (ACGS), EC 2.3.1.1
   Acetyl-CoA + L-Glutamate → H+ + N-Acetyl-L-glutamate + CoA  (cytosol)

18. acetylglutamate kinase (ACGK), EC 2.7.2.8
   ATP + N-Acetyl-L-glutamate → ADP + N-Acetyl-L-glutamyl 5-phosphate  (cytosol)

19. N-acetyl-g-glutamyl-phosphate reductase (AGPR), EC 1.2.1.38
   NADP+ + Phosphate + N-Acetyl-L-glutamate 5-semialdehyde ⇌ H+ + NADPH + N-Acetyl-L-glutamyl 5-phosphate  (cytosol)

20. acetylornithine transaminase (ACOTA), EC 2.6.1.11
   N2-Acetyl-L-ornithine + 2-Oxoglutarate ⇌ L-Glutamate + N-Acetyl-L-glutamate 5-semialdehyde  (cytosol)

21. glutamate 5-kinase (GLU5K), EC 2.7.2.11
   ATP + L-Glutamate → ADP + L-Glutamate 5-phosphate  (cytosol)

22. glutamate-5-semialdehyde dehydrogenase (G5SD), EC 1.2.1.41
   H+ + NADPH + L-Glutamate 5-phosphate → NADP+ + Phosphate + L-Glutamate 5-semialdehyde  (cytosol)

23. L-glutamate 5-semialdehyde dehydratase (spontaneous) (G5SADs)
   L-Glutamate 5-semialdehyde → H+ + H2O + 1-Pyrroline-5-carboxylate  (cytosol)

24. pyrroline-5-carboxylate reductase(nadph) (P5CR), EC 1.5.1.2
   2 H+ + NADPH + 1-Pyrroline-5-carboxylate → NADP+ + L-Proline  (cytosol)

25. Proline dehydrogenase (PROD2), EC 1.5.-.-, 1.5.99.8
   FAD [cytosol] + L-Proline [cytosol] → H+ [cytosol] + FADH2 [extracellular space] + 1-Pyrroline-5-carboxylate [cytosol]

26. 1-pyrroline-5-carboxylate dehydrogenase (P5CD), EC 1.2.1.88, 1.5.1.12
   NAD+ + 2 H2O + 1-Pyrroline-5-carboxylate → H+ + NADH + L-Glutamate  (cytosol)

27. pyrroline-5-carboxylate reductase(nadh) (P5CRx), EC 1.5.1.2, 1.5.99.8
   2 H+ + NADH + 1-Pyrroline-5-carboxylate → NAD+ + L-Proline  (cytosol)

28. N4-Acetylaminobutanal_NAD+ oxidoreductase (NABTNO), EC 1.2.1.3
   NAD+ + H2O + N4-Acetylaminobutanal → 2 H+ + NADH + 4-Acetamidobutanoate  (cytosol)

29. ornithine transaminase (ORNTA), EC 2.6.1.13
   2-Oxoglutarate + Ornithine → L-Glutamate + L-Glutamate 5-semialdehyde  (cytosol)

30. Aminobutyraldehyde dehydrogenase (ABUTD), EC 1.2.1.-, 1.2.1.19, 1.2.1.3
   NAD+ + H2O + 4-Aminobutanal → 2 H+ + NADH + 4-Aminobutanoate  (cytosol)

31. adenosylmethionine decarboxylase (ADMDC), EC 4.1.1.50
   H+ + S-Adenosyl-L-methionine → CO2 + S-Adenosylmethioninamine  (cytosol)

32. carbamoyl-phosphate synthase (glutamine-hydrolysing) (CBPS), EC 6.3.5.5
   2 ATP + H2O + Bicarbonate + L-Glutamine → 2 ADP + 2 H+ + Phosphate + L-Glutamate + Carbamoyl phosphate  (cytosol)

33. L-1-pyrroline-3-hydroxy-5-carboxylate dehydrogenase (PHCD), EC 1.2.1.88, 1.5.1, 1.5.1.12
   NAD+ + 2 H2O + L-1-Pyrroline-3-hydroxy-5-carboxylate → H+ + NADH + L-erythro-4-Hydroxyglutamate  (cytosol)

34. L-erythro-4-Hydroxyglutamate_2-oxoglutarate aminotransferase (EHGLAT), EC 2.6.1.23
   2-Oxoglutarate + L-erythro-4-Hydroxyglutamate → L-Glutamate + 4-Hydroxy-2-oxoglutarate  (cytosol)